Exopolysaccharide biosynthesis - Buchnera aphidicola (Aphis glycines)
KEGG pathway baph00543
Organism: Buchnera aphidicola (Aphis glycines) (Prokaryotes > Bacteria > Enterobacteria > Buchnera)
Projected from a reference pathway through KEGG orthologs, so not all of it need apply to this organism.
Class: Metabolism > Glycan biosynthesis and metabolism

Extracellular polysaccharides or exopolysaccharides (EPS) are diverse macromolecules synthesized by microorganisms and secreted into the surrounding environment. Major parts of biofilms for bacterial communities are formed by exopolysaccharides, such as colonic acid, alginate, Psl polysaccharide, poly-N-acetyl-glucosamine and vibrio polysaccharide. Other examples of EPSs include amylovoran and stewartan in plant-pathogenic bacteria, as well as industrially used xanthan.

Genes:
* cysE (IX46_00280): serine acetyltransferase [K00640; EC 2.3.1.30]
